Glutamate Metabolism in an organism or community that the file does not name
Subsystem of iECDH10B_1368 (pascalaldo/bigg_models_data), a genome-scale metabolic model of an organism or community that the file does not name. It holds 6 reactions and 10 genes.

1. glutaminase, EC 1.4.1.13, 1.4.7.1, 3.5.1.2
   H2O + L-Glutamine => L-Glutamate + Ammonium  (periplasm)
   Genes: ECDH10B_3132

2. glutamine synthetase, EC 6.3.1.2
   L-Glutamate + ATP + Ammonium => Phosphate + H+ + L-Glutamine + ADP  (cytosol)
   Genes: ECDH10B_4060 or ECDH10B_1414

3. glutaminase, EC 1.4.1.13, 1.4.7.1, 3.5.1.2
   H2O + L-Glutamine => L-Glutamate + Ammonium  (cytosol)
   Genes: pabB or ECDH10B_0442 or ECDH10B_1655

4. Glutamate Decarboxylase, EC 4.1.1.15
   L-Glutamate + H+ => CO2 + 4-Aminobutanoate  (cytosol)
   Genes: ECDH10B_1624

5. glutamate dehydrogenase (NADP), EC 1.4.1.13, 1.4.1.3, 1.4.1.4
   H2O + L-Glutamate + Nicotinamide adenine dinucleotide phosphate <=> 2-Oxoglutarate + H+ + Ammonium + Nicotinamide adenine dinucleotide phosphate - reduced  (cytosol)
   Genes: ECDH10B_1899

6. glutamate synthase (NADPH), EC 1.4.1.13
   2-Oxoglutarate + H+ + L-Glutamine + Nicotinamide adenine dinucleotide phosphate - reduced => 2 L-Glutamate + Nicotinamide adenine dinucleotide phosphate  (cytosol)
   Genes: ECDH10B_3387 and ECDH10B_3388